A KEGG organism pathway
Organism: Christiangramia salexigens (Prokaryotes > Bacteria > Bacteroidota > Christiangramia)
The steps and any description are KEGG's general ones. This genome's genes are matched to them by orthology.

Reaction sequence 1
(1) D-Fructose 6-phosphate + D-Glyceraldehyde 3-phosphate <=> D-Erythrose 4-phosphate + D-Xylulose 5-phosphate (R01067, EC 2.2.1.1). Catalysed by transketolase: LPB144_00315, LPB144_00320.
(2) D-Erythrose 4-phosphate + D-Fructose 6-phosphate <=> Sedoheptulose 7-phosphate + D-Glyceraldehyde 3-phosphate. Sedoheptulose 7-phosphate + D-Glyceraldehyde 3-phosphate <=> D-Erythrose 4-phosphate + D-Fructose 6-phosphate (R08575, EC 2.2.1.2). Catalysed by transaldolase: LPB144_05860.
(3) Sedoheptulose 7-phosphate + D-Glyceraldehyde 3-phosphate <=> D-Ribose 5-phosphate + D-Xylulose 5-phosphate (R01641, EC 2.2.1.1). Catalysed by transketolase: LPB144_00315, LPB144_00320.
(4) D-Xylulose 5-phosphate <=> D-Ribulose 5-phosphate. D-Ribulose 5-phosphate <=> D-Xylulose 5-phosphate (R01529, EC 5.1.3.1). Catalysed by ribulose-phosphate 3-epimerase: LPB144_07340.
(5) D-Ribulose 5-phosphate <=> D-Ribose 5-phosphate. D-Ribose 5-phosphate <=> D-Ribulose 5-phosphate (R01056, EC 5.3.1.6). Catalysed by ribose 5-phosphate isomerase B: LPB144_10390.

Reaction sequence 2
(1) Phosphoenolpyruvate + CO2 <=> Oxaloacetate. Orthophosphate + Oxaloacetate <=> H2O + Phosphoenolpyruvate + CO2 (R00345, EC 4.1.1.31). Catalysed by phosphoenolpyruvate carboxylase: LPB144_04085.
(2) Oxaloacetate <=> (S)-Malate. (S)-Malate + NAD+ <=> Oxaloacetate + NADH + H+ (R00342, EC 1.1.1.37). Catalysed by malate dehydrogenase: LPB144_12860.

Reaction sequence 3 (genes listed for only part of it)
(1) CO2 + D-Ribulose 1,5-bisphosphate <=> 3-Phospho-D-glycerate. Reaction R00024. No gene is listed for this step.
(2) 3-Phospho-D-glycerate <=> 3-Phospho-D-glyceroyl phosphate. ATP + 3-Phospho-D-glycerate <=> ADP + 3-Phospho-D-glyceroyl phosphate (R01512, EC 2.7.2.3). Catalysed by phosphoglycerate kinase: LPB144_10485.
(3) 3-Phospho-D-glyceroyl phosphate <=> D-Glyceraldehyde 3-phosphate. D-Glyceraldehyde 3-phosphate + Orthophosphate + NAD+ <=> 3-Phospho-D-glyceroyl phosphate + NADH + H+ (R01061, EC 1.2.1.12). Catalysed by glyceraldehyde 3-phosphate dehydrogenase (phosphorylating): LPB144_00445, LPB144_01645, LPB144_13045.
(4) D-Glyceraldehyde 3-phosphate <=> Glycerone phosphate (R01015, EC 5.3.1.1). Catalysed by triosephosphate isomerase (TIM): LPB144_07075.
(5) D-Glyceraldehyde 3-phosphate + Glycerone phosphate <=> D-Fructose 1,6-bisphosphate. D-Fructose 1,6-bisphosphate <=> Glycerone phosphate + D-Glyceraldehyde 3-phosphate (R01068, EC 4.1.2.13). Catalysed by fructose-bisphosphate aldolase, class II: LPB144_07315.
(6) D-Fructose 1,6-bisphosphate <=> D-Fructose 6-phosphate. D-Fructose 1,6-bisphosphate + H2O <=> D-Fructose 6-phosphate + Orthophosphate (R00762, EC 3.1.3.11). Catalysed by fructose-1,6-bisphosphatase I: LPB144_09480.
(7) D-Fructose 6-phosphate + D-Glyceraldehyde 3-phosphate <=> D-Erythrose 4-phosphate + D-Xylulose 5-phosphate. Reaction R01067 (LPB144_00315, LPB144_00320), as in step 1 of reaction sequence 1.
(8) D-Erythrose 4-phosphate + Glycerone phosphate <=> Sedoheptulose 1,7-bisphosphate. Sedoheptulose 1,7-bisphosphate <=> Glycerone phosphate + D-Erythrose 4-phosphate (R01829, EC 4.1.2.13). Catalysed by fructose-bisphosphate aldolase, class II: LPB144_07315.
(9) From the product of step 7: D-Erythrose 4-phosphate + D-Fructose 6-phosphate <=> Sedoheptulose 7-phosphate + D-Glyceraldehyde 3-phosphate. Reaction R08575 (LPB144_05860), as in step 2 of reaction sequence 1.
(10) From the product of step 8: Sedoheptulose 1,7-bisphosphate <=> Sedoheptulose 7-phosphate. Reaction R01845. No gene is listed for this step.
(11) Sedoheptulose 7-phosphate + D-Glyceraldehyde 3-phosphate <=> D-Ribose 5-phosphate + D-Xylulose 5-phosphate. Reaction R01641 (LPB144_00315, LPB144_00320), as in step 3 of reaction sequence 1.
(12) D-Ribose 5-phosphate <=> D-Ribulose 5-phosphate. Reaction R01056 (LPB144_10390), as in step 5 of reaction sequence 1.
(13) From the product of step 11: D-Xylulose 5-phosphate <=> D-Ribulose 5-phosphate. Reaction R01529 (LPB144_07340), as in step 4 of reaction sequence 1.
(14) D-Ribulose 5-phosphate <=> D-Ribulose 1,5-bisphosphate. Reaction R01523. No gene is listed for this step.

Reaction sequence 4 (genes listed for only part of it)
(1) beta-D-Glucose 6-phosphate <=> D-Glucono-1,5-lactone 6-phosphate. Reaction R02736 or R10907. No gene is listed for this step.
(2) D-Glucono-1,5-lactone 6-phosphate <=> 6-Phospho-D-gluconate. D-Glucono-1,5-lactone 6-phosphate + H2O <=> 6-Phospho-D-gluconate (R02035, EC 3.1.1.31). Catalysed by 6-phosphogluconolactonase: LPB144_03270.
(3) 6-Phospho-D-gluconate <=> D-Ribulose 5-phosphate. Reaction R01528 or R10221. No gene is listed for this step.
(4) D-Ribulose 5-phosphate <=> D-Xylulose 5-phosphate. Reaction R01529 (LPB144_07340), as in step 4 of reaction sequence 1.
(5) From the product of step 3: D-Ribulose 5-phosphate <=> D-Ribose 5-phosphate. Reaction R01056 (LPB144_10390), as in step 5 of reaction sequence 1.
(6) D-Ribose 5-phosphate + D-Xylulose 5-phosphate <=> Sedoheptulose 7-phosphate + D-Glyceraldehyde 3-phosphate. Reaction R01641 (LPB144_00315, LPB144_00320), as in step 3 of reaction sequence 1.
(7) Sedoheptulose 7-phosphate + D-Glyceraldehyde 3-phosphate <=> D-Erythrose 4-phosphate + D-Fructose 6-phosphate. Reaction R08575 (LPB144_05860), as in step 2 of reaction sequence 1.
(8) D-Erythrose 4-phosphate + D-Xylulose 5-phosphate <=> D-Fructose 6-phosphate + D-Glyceraldehyde 3-phosphate. Reaction R01067 (LPB144_00315, LPB144_00320), as in step 1 of reaction sequence 1.
(9) D-Fructose 6-phosphate <=> alpha-D-Glucose 6-phosphate. alpha-D-Glucose 6-phosphate <=> D-Fructose 6-phosphate (R13199, EC 5.3.1.9). Catalysed by glucose-6-phosphate isomerase: LPB144_11050.
(10) alpha-D-Glucose 6-phosphate <=> beta-D-Glucose 6-phosphate (R02739, EC 5.3.1.9). Catalysed by glucose-6-phosphate isomerase: LPB144_11050.

Reaction sequence 5 (genes listed for only part of it)
(1) Acetyl-CoA <=> Pyruvate. Reaction R01196 or R10866. No gene is listed for this step.
(2) Pyruvate <=> Phosphoenolpyruvate. Reaction R00199 or R00206. No gene is listed for this step.
(3) Phosphoenolpyruvate <=> Oxaloacetate. Reaction R00345 (LPB144_04085), as in step 1 of reaction sequence 2.
(4) Oxaloacetate <=> (S)-Malate. Reaction R00342 (LPB144_12860), as in step 2 of reaction sequence 2.
(5) (S)-Malate <=> Fumarate. (S)-Malate <=> Fumarate + H2O (R01082, EC 4.2.1.2). Catalysed by fumarate hydratase, class II: LPB144_03000.
(6) Fumarate <=> Succinate. Quinone + Succinate <=> Hydroquinone + Fumarate (R02164, EC 1.3.5.1). Catalysed by succinate dehydrogenase flavoprotein subunit: sdhA (LPB144_11120); succinate dehydrogenase iron-sulfur subunit: LPB144_11115; succinate dehydrogenase cytochrome b subunit: LPB144_11125.
(7) Succinate <=> Succinyl-CoA. ATP + Succinate + CoA <=> ADP + Orthophosphate + Succinyl-CoA (R00405, EC 6.2.1.5). Catalysed by succinyl-CoA synthetase alpha subunit: LPB144_03175; succinyl-CoA synthetase beta subunit: LPB144_00950.
(8) Succinyl-CoA <=> 2-Oxoglutarate. Reaction R01197. No gene is listed for this step.
(9) 2-Oxoglutarate <=> Isocitrate. Isocitrate + NADP+ <=> 2-Oxoglutarate + CO2 + NADPH + H+ (R00267, EC 1.1.1.42). Catalysed by isocitrate dehydrogenase: LPB144_00420.
(10) Isocitrate <=> cis-Aconitate. Isocitrate <=> cis-Aconitate + H2O (R01900, EC 4.2.1.3). Catalysed by aconitate hydratase A / 2-methylisocitrate dehydratase: LPB144_00235.
(11) cis-Aconitate <=> Citrate. Citrate <=> cis-Aconitate + H2O (R01325, EC 4.2.1.3). Catalysed by aconitate hydratase A / 2-methylisocitrate dehydratase: LPB144_00235.
(12) Citrate <=> (3S)-Citryl-CoA. Reaction R01322. No gene is listed for this step.
(13) (3S)-Citryl-CoA <=> Oxaloacetate + Acetyl-CoA. Reaction R00354. No gene is listed for this step.

Reaction sequence 6 (genes listed for only part of it)
(1) Sulfate <=> Adenylyl sulfate. ATP + Sulfate <=> Diphosphate + Adenylyl sulfate (R00529, EC 2.7.7.4). Catalysed by sulfate adenylyltransferase subunit 1: LPB144_07610; sulfate adenylyltransferase subunit 2: LPB144_07615.
(2) Adenylyl sulfate <=> 3'-Phosphoadenylyl sulfate. Reaction R00509. No gene is listed for this step.
(3) 3'-Phosphoadenylyl sulfate <=> Sulfite. Thioredoxin + 3'-Phosphoadenylyl sulfate <=> Thioredoxin disulfide + Sulfite + Adenosine 3',5'-bisphosphate (R02021, EC 1.8.4.8). Catalysed by phosphoadenosine phosphosulfate reductase: LPB144_07620.
(4) Sulfite <=> Hydrogen sulfide. Hydrogen sulfide + 6 Oxidized ferredoxin + 3 H2O <=> Sulfite + 6 Reduced ferredoxin + 6 H+ (R00859, EC 1.8.7.1). Catalysed by sulfite reductase (ferredoxin): LPB144_07605.

Further reactions
Acetyl-CoA <=> Malonyl-CoA. ATP + Acetyl-CoA + HCO3- <=> ADP + Orthophosphate + Malonyl-CoA (R00742, EC 6.4.1.2). Catalysed by acetyl-CoA carboxylase, biotin carboxylase subunit: LPB144_10255; acetyl-CoA carboxylase carboxyl transferase subunit alpha: LPB144_00335; acetyl-CoA carboxylase carboxyl transferase subunit beta: LPB144_07320; acetyl-CoA carboxylase biotin carboxyl carrier protein: LPB144_10260.
Propanoyl-CoA <=> (S)-Methylmalonyl-CoA. ATP + Propanoyl-CoA + HCO3- <=> ADP + Orthophosphate + (S)-Methylmalonyl-CoA (R01859, EC 6.4.1.3). Catalysed by propionyl-CoA carboxylase beta subunit: LPB144_04950.
(S)-Methylmalonyl-CoA <=> (R)-Methylmalonyl-CoA. (R)-Methylmalonyl-CoA <=> (S)-Methylmalonyl-CoA (R02765, EC 5.1.99.1). Catalysed by methylmalonyl-CoA/ethylmalonyl-CoA epimerase: LPB144_10300.
(R)-Methylmalonyl-CoA <=> Succinyl-CoA (R00833, EC 5.4.99.2). Catalysed by methylmalonyl-CoA mutase: LPB144_01220, LPB144_01225.
(S)-3-Hydroxybutanoyl-CoA <=> Acetoacetyl-CoA. (S)-3-Hydroxybutanoyl-CoA + NAD+ <=> Acetoacetyl-CoA + NADH + H+ (R01975, EC 1.1.1.35). Catalysed by 3-hydroxyacyl-CoA dehydrogenase: LPB144_04630.
Acetoacetyl-CoA <=> Acetyl-CoA. 2 Acetyl-CoA <=> CoA + Acetoacetyl-CoA (R00238, EC 2.3.1.16, 2.3.1.9). Catalysed by acetyl-CoA C-acetyltransferase: LPB144_03990; acetyl-CoA acyltransferase: LPB144_04635.
4-Hydroxy-2-oxopentanoate <=> Pyruvate + Acetaldehyde. Acetaldehyde + Pyruvate <=> 4-Hydroxy-2-oxopentanoate (R00750, EC 4.1.3.39). Catalysed by 4-hydroxy 2-oxovalerate aldolase: LPB144_02155.
(2S)-Ethylmalonyl-CoA <=> (2R)-Ethylmalonyl-CoA (R09979, EC 5.1.99.1). Catalysed by methylmalonyl-CoA/ethylmalonyl-CoA epimerase: LPB144_10300.
Oxaloacetate + Acetyl-CoA <=> Citrate. Citrate + CoA <=> Acetyl-CoA + H2O + Oxaloacetate (R00351, EC 2.3.3.1). Catalysed by citrate synthase: LPB144_12610.
Isocitrate <=> Oxalosuccinate. Isocitrate + NADP+ <=> Oxalosuccinate + NADPH + H+ (R01899, EC 1.1.1.42). Catalysed by isocitrate dehydrogenase: LPB144_00420.
Oxalosuccinate <=> 2-Oxoglutarate. Oxalosuccinate <=> 2-Oxoglutarate + CO2 (R00268, EC 1.1.1.42). Catalysed by isocitrate dehydrogenase: LPB144_00420.
2-Oxoglutarate <=> L-Glutamate. L-Glutamate + NADP+ + H2O <=> 2-Oxoglutarate + Ammonia + NADPH + H+ (R00248, EC 1.4.1.13, 1.4.1.4). Catalysed by glutamate dehydrogenase (NADP+): LPB144_10940; glutamate synthase (NADPH) large chain: LPB144_12120; glutamate synthase (NADPH) small chain: gltD (LPB144_12115).
5-Oxopentanoate <=> Glutarate. 5-Oxopentanoate + NAD+ + H2O <=> Glutarate + NADH + H+ (R02401, EC 1.2.1.20). Catalysed by succinate-semialdehyde dehydrogenase / glutarate-semialdehyde dehydrogenase: LPB144_03960.
Glutaryl-CoA <=> Crotonoyl-CoA. Glutaryl-CoA + Electron-transferring flavoprotein <=> Crotonoyl-CoA + Reduced electron-transferring flavoprotein + CO2 (R02488, EC 1.3.8.6). Catalysed by glutaryl-CoA dehydrogenase: LPB144_07655, LPB144_08565.
L-2-Aminoadipate 6-semialdehyde <=> L-2-Aminoadipate (R13037). Catalysed by L-aminoadipate-semialdehyde dehydrogenase: LPB144_10035.
Glycine <=> L-Serine. 5,10-Methylenetetrahydrofolate + Glycine + H2O <=> Tetrahydrofolate + L-Serine (R00945, EC 2.1.2.1). Catalysed by glycine hydroxymethyltransferase: glyA (LPB144_05885).
Hydroxypyruvate <=> D-Glycerate. D-Glycerate + NAD+ <=> Hydroxypyruvate + NADH + H+ (R01388, EC 1.1.1.81). Catalysed by glyoxylate/hydroxypyruvate reductase: LPB144_07660.
2-Phospho-D-glycerate <=> Phosphoenolpyruvate. 2-Phospho-D-glycerate <=> Phosphoenolpyruvate + H2O (R00658, EC 4.2.1.11). Catalysed by enolase 1/2/3: LPB144_12600.
2-Hydroxy-6-ketononatrienedioate <=> 2-Hydroxy-2,4-pentadienoate. 2-Hydroxy-6-ketononatrienedioate + H2O <=> 2-Hydroxy-2,4-pentadienoate + Fumarate (R06789, EC 3.7.1.14). Catalysed by 2-hydroxy-6-oxonona-2,4-dienedioate hydrolase: LPB144_12740.
Phenylacetic acid <=> Phenylacetyl-CoA. ATP + Phenylacetic acid + CoA <=> AMP + Diphosphate + Phenylacetyl-CoA (R02539, EC 6.2.1.30). Catalysed by phenylacetate-CoA ligase: LPB144_03420.
Phenylacetyl-CoA <=> 2-(1,2-Epoxy-1,2-dihydrophenyl)acetyl-CoA. Phenylacetyl-CoA + Oxygen + NADPH + H+ <=> 2-(1,2-Epoxy-1,2-dihydrophenyl)acetyl-CoA + H2O + NADP+ (R09838, EC 1.14.13.149). Catalysed by ring-1,2-phenylacetyl-CoA epoxidase subunit PaaE: LPB144_10570.
(3S)-3-Hydroxyadipyl-CoA <=> 3-Oxoadipyl-CoA. (3S)-3-Hydroxyadipyl-CoA + NAD+ <=> 3-Oxoadipyl-CoA + NADH + H+ (R06941, EC 1.1.1.157). Catalysed by 3-hydroxybutyryl-CoA dehydrogenase: LPB144_00655.
3-Oxoadipyl-CoA <=> Succinyl-CoA. Succinyl-CoA + Acetyl-CoA <=> CoA + 3-Oxoadipyl-CoA (R00829, EC 2.3.1.16). Catalysed by acetyl-CoA acyltransferase: LPB144_04635.
Acetate <=> Acetyl-CoA. ATP + Acetate + CoA <=> AMP + Diphosphate + Acetyl-CoA (R00235, EC 6.2.1.1). Catalysed by acetyl-CoA synthetase: LPB144_02535.
10-Formyltetrahydrofolate <=> 5,10-Methenyltetrahydrofolate. 5,10-Methenyltetrahydrofolate + H2O <=> 10-Formyltetrahydrofolate + H+ (R01655, EC 3.5.4.9). Catalysed by methylenetetrahydrofolate dehydrogenase (NADP+) / methenyltetrahydrofolate cyclohydrolase: LPB144_12665.
5,10-Methenyltetrahydrofolate <=> 5,10-Methylenetetrahydrofolate. 5,10-Methylenetetrahydrofolate + NADP+ <=> 5,10-Methenyltetrahydrofolate + NADPH (R01220, EC 1.5.1.5). Catalysed by methylenetetrahydrofolate dehydrogenase (NADP+) / methenyltetrahydrofolate cyclohydrolase: LPB144_12665.
5,10-Methylenetetrahydrofolate <=> 5-Methyltetrahydrofolate. 5-Methyltetrahydrofolate + NAD+ <=> 5,10-Methylenetetrahydrofolate + NADH + H+ (R07168, EC 1.5.1.54). Catalysed by methylenetetrahydrofolate reductase (NADH): LPB144_07570.
(2R)-3-Sulfolactate <=> 3-Sulfopyruvate. (2R)-3-Sulfolactate + NAD+ <=> 3-Sulfopyruvate + NADH + H+ (R07136, EC 1.1.1.37). Catalysed by malate dehydrogenase: LPB144_12860.
L-Aspartate <=> 4-Phospho-L-aspartate. ATP + L-Aspartate <=> ADP + 4-Phospho-L-aspartate (R00480, EC 2.7.2.4). Catalysed by aspartate kinase: LPB144_03805, LPB144_09495; bifunctional aspartokinase / homoserine dehydrogenase 1: LPB144_02250.
4-Phospho-L-aspartate <=> L-Aspartate 4-semialdehyde. L-Aspartate 4-semialdehyde + Orthophosphate + NADP+ <=> 4-Phospho-L-aspartate + NADPH + H+ (R02291, EC 1.2.1.11). Catalysed by aspartate-semialdehyde dehydrogenase: LPB144_10225.
D-Fructose 6-phosphate <=> D-Fructose 1,6-bisphosphate. ATP + D-Fructose 6-phosphate <=> ADP + D-Fructose 1,6-bisphosphate (R00756, EC 2.7.1.11). Catalysed by 6-phosphofructokinase 1: LPB144_01640, LPB144_03460.
Oxaloacetate <=> Phosphoenolpyruvate. ATP + Oxaloacetate <=> ADP + Phosphoenolpyruvate + CO2 (R00341, EC 4.1.1.49). Catalysed by phosphoenolpyruvate carboxykinase (ATP): LPB144_08670.
(S)-Malate <=> Pyruvate + CO2. (S)-Malate + NADP+ <=> Pyruvate + CO2 + NADPH + H+ (R00216, EC 1.1.1.40). Catalysed by malate dehydrogenase (oxaloacetate-decarboxylating)(NADP+): LPB144_08240.
(Z)-But-2-ene-1,2,3-tricarboxylate <=> (2S,3R)-3-Hydroxybutane-1,2,3-tricarboxylate. (2S,3R)-3-Hydroxybutane-1,2,3-tricarboxylate <=> (Z)-But-2-ene-1,2,3-tricarboxylate + H2O (R04425, EC 4.2.1.99). Catalysed by aconitate hydratase A / 2-methylisocitrate dehydratase: LPB144_00235.
Glycolate <=> Glyoxylate. Glycolate + NADP+ <=> Glyoxylate + NADPH + H+ (R00465, EC 1.1.1.79). Catalysed by glyoxylate/hydroxypyruvate reductase: LPB144_07660.
Succinate + 2-Hydroxy-2,4-pentadienoate <=> 2-Hydroxy-6-oxonona-2,4-diene-1,9-dioate. 2-Hydroxy-2,4-pentadienoate + Succinate <=> 2-Hydroxy-6-oxonona-2,4-diene-1,9-dioate + H2O (R02603, EC 3.7.1.14). Catalysed by 2-hydroxy-6-oxonona-2,4-dienedioate hydrolase: LPB144_12740.
Fumarate + Acetoacetate <=> 4-Fumarylacetoacetate. Acetoacetate + Fumarate <=> 4-Fumarylacetoacetate + H2O (R01364, EC 3.7.1.2). Catalysed by fumarylacetoacetase: LPB144_05890.
Pyruvate <=> Phosphoenolpyruvate. ATP + Pyruvate <=> ADP + Phosphoenolpyruvate (R00200, EC 2.7.1.40). Catalysed by pyruvate kinase: LPB144_10075.
Pyruvate <=> Acetyl-CoA. Pyruvate + CoA + NAD+ <=> Acetyl-CoA + CO2 + NADH + H+ (R00209, EC 1.2.1.104). Catalysed by pyruvate dehydrogenase E1 component subunit alpha: LPB144_12205; pyruvate dehydrogenase E1 component subunit beta: LPB144_07740; dihydrolipoyl dehydrogenase: LPB144_01505, LPB144_02715; pyruvate dehydrogenase E2 component (dihydrolipoyllysine-residue acetyltransferase): LPB144_12210.
Succinate semialdehyde <=> Succinate. Succinate semialdehyde + NAD+ + H2O <=> Succinate + NADH + H+ (R00713, EC 1.2.1.16). Catalysed by succinate-semialdehyde dehydrogenase / glutarate-semialdehyde dehydrogenase: LPB144_03960.
Succinate semialdehyde <=> Succinate. Succinate semialdehyde + NADP+ + H2O <=> Succinate + NADPH + H+ (R00714, EC 1.2.1.16, 1.2.1.79). Catalysed by succinate-semialdehyde dehydrogenase / glutarate-semialdehyde dehydrogenase: LPB144_03960.
(S)-3-Hydroxybutanoyl-CoA <=> Acetoacetyl-CoA. (S)-3-Hydroxybutanoyl-CoA + NADP+ <=> Acetoacetyl-CoA + NADPH + H+ (R01976, EC 1.1.1.157). Catalysed by 3-hydroxybutyryl-CoA dehydrogenase: LPB144_00655.
L-Glutamate <=> L-Glutamine. 2 L-Glutamate + NADP+ <=> L-Glutamine + 2-Oxoglutarate + NADPH + H+ (R00114, EC 1.4.1.13). Catalysed by glutamate synthase (NADPH) large chain: LPB144_12120; glutamate synthase (NADPH) small chain: gltD.
2-Oxoglutarate <=> Succinyl-CoA. 2-Oxoglutarate + CoA + NAD+ <=> Succinyl-CoA + CO2 + NADH + H+ (R08549, EC 1.2.1.105). Catalysed by 2-oxoglutarate dehydrogenase E1 component: LPB144_11365; dihydrolipoyl dehydrogenase: LPB144_01505, LPB144_02715; 2-oxoglutarate dehydrogenase E2 component (dihydrolipoamide succinyltransferase): LPB144_05830, LPB144_11370.
L-Glutamate <=> L-Glutamyl-tRNA(Glu). tRNA(Glu) + L-Glutamate + ATP <=> L-Glutamyl-tRNA(Glu) + Diphosphate + AMP (R05578, EC 6.1.1.17). Catalysed by glutamyl-tRNA synthetase: LPB144_10445.
L-Glutamyl-tRNA(Glu) <=> (S)-4-Amino-5-oxopentanoate. L-Glutamyl-tRNA(Glu) + NADPH + H+ <=> (S)-4-Amino-5-oxopentanoate + tRNA(Glu) + NADP+ (R04109, EC 1.2.1.70). Catalysed by glutamyl-tRNA reductase: LPB144_10795.
(S)-4-Amino-5-oxopentanoate <=> 5-Aminolevulinate. 5-Aminolevulinate <=> (S)-4-Amino-5-oxopentanoate (R02272, EC 5.4.3.8). Catalysed by glutamate-1-semialdehyde 2,1-aminomutase: LPB144_07980.
5-Aminolevulinate <=> Porphobilinogen. 2 5-Aminolevulinate <=> Porphobilinogen + 2 H2O (R00036, EC 4.2.1.24). Catalysed by porphobilinogen synthase: LPB144_10770.
Porphobilinogen <=> Hydroxymethylbilane. 4 Porphobilinogen + H2O <=> Hydroxymethylbilane + 4 Ammonia (R00084, EC 2.5.1.61). Catalysed by hydroxymethylbilane synthase: LPB144_10790.
Hydroxymethylbilane <=> Uroporphyrinogen III. Hydroxymethylbilane <=> Uroporphyrinogen III + H2O (R03165, EC 4.2.1.75). Catalysed by uroporphyrinogen-III synthase: LPB144_08665, LPB144_10785.
Uroporphyrinogen III <=> Precorrin 2. 2 S-Adenosyl-L-methionine + Uroporphyrinogen III <=> 2 S-Adenosyl-L-homocysteine + Precorrin 2 (R03194, EC 2.1.1.107). Catalysed by uroporphyrin-III C-methyltransferase: LPB144_07600.
3-Phospho-D-glycerate <=> 3-Phosphonooxypyruvate. 3-Phospho-D-glycerate + NAD+ <=> 3-Phosphonooxypyruvate + NADH + H+ (R01513, EC 1.1.1.95). Catalysed by D-3-phosphoglycerate dehydrogenase / 2-oxoglutarate reductase: LPB144_00835, LPB144_04180, LPB144_09515.
D-Glyceraldehyde 3-phosphate <=> 3-Phospho-D-glycerate. D-Glyceraldehyde 3-phosphate + NADP+ + H2O <=> 3-Phospho-D-glycerate + NADPH + H+ (R01058, EC 1.2.1.9). Catalysed by glyceraldehyde-3-phosphate dehydrogenase (NADP+): LPB144_00840.
Glycerone phosphate <=> Methylglyoxal. Glycerone phosphate <=> Methylglyoxal + Orthophosphate (R01016, EC 4.2.3.3). Catalysed by methylglyoxal synthase: LPB144_03465.
D-Ribose 5-phosphate <=> 5-Phospho-alpha-D-ribose 1-diphosphate. ATP + D-Ribose 5-phosphate <=> AMP + 5-Phospho-alpha-D-ribose 1-diphosphate (R01049, EC 2.7.6.1). Catalysed by ribose-phosphate pyrophosphokinase: LPB144_09570.
L-Serine <=> O-Acetyl-L-serine. L-Serine + Acetyl-CoA <=> O-Acetyl-L-serine + CoA (R00586, EC 2.3.1.30). Catalysed by serine O-acetyltransferase: LPB144_03890.
L-Serine <=> 5,10-Methylenetetrahydromethanopterin. L-Serine + 5,6,7,8-Tetrahydromethanopterin <=> 5,10-Methylenetetrahydromethanopterin + Glycine + H2O (R09099, EC 2.1.2.1). Catalysed by glycine hydroxymethyltransferase: glyA.
2-Phospho-D-glycerate <=> 3-Phospho-D-glycerate (R01518, EC 5.4.2.12). Catalysed by 2,3-bisphosphoglycerate-independent phosphoglycerate mutase: LPB144_07160.
alpha-D-Glucose 6-phosphate <=> beta-D-Fructose 6-phosphate (R02740, EC 5.3.1.9). Catalysed by glucose-6-phosphate isomerase: LPB144_11050.
Homogentisate <=> 4-Maleylacetoacetate. Homogentisate + Oxygen <=> 4-Maleylacetoacetate (R02519, EC 1.13.11.5). Catalysed by homogentisate 1,2-dioxygenase: LPB144_11025.
L-Aspartate 4-semialdehyde <=> (2S,4S)-4-Hydroxy-2,3,4,5-tetrahydrodipicolinate. L-Aspartate 4-semialdehyde + Pyruvate <=> (2S,4S)-4-Hydroxy-2,3,4,5-tetrahydrodipicolinate + H2O (R10147, EC 4.3.3.7). Catalysed by 4-hydroxy-tetrahydrodipicolinate synthase: LPB144_00560.
3-Hydroxypimeloyl-CoA <=> 3-Oxopimeloyl-CoA. 3-Hydroxypimeloyl-CoA + NAD+ <=> 3-Oxopimeloyl-CoA + NADH + H+ (R05305, EC 1.1.1.35). Catalysed by 3-hydroxyacyl-CoA dehydrogenase: LPB144_04630.
3-Oxopimeloyl-CoA <=> Glutaryl-CoA. 3-Oxopimeloyl-CoA + CoA <=> Glutaryl-CoA + Acetyl-CoA (R05586, EC 2.3.1.16). Catalysed by acetyl-CoA acyltransferase: LPB144_04635.
Ammonia <=> L-Glutamine. ATP + L-Glutamate + Ammonia <=> ADP + Orthophosphate + L-Glutamine (R00253, EC 6.3.1.2). Catalysed by glutamine synthetase: LPB144_07015.
Acrylic acid <=> Acrylamide. Acrylic acid + Ammonia <=> Acrylamide + H2O (R05551, EC 3.5.1.4). Catalysed by amidase: LPB144_05785.
3'-Phosphoadenylyl sulfate <=> Adenylyl sulfate. 3'-Phosphoadenylyl sulfate + H2O <=> Adenylyl sulfate + Orthophosphate (R00508, EC 3.1.3.7). Catalysed by 3'(2'), 5'-bisphosphate nucleotidase: LPB144_08480; bifunctional oligoribonuclease and PAP phosphatase NrnA: LPB144_01125.
O-Succinyl-L-homoserine + Hydrogen sulfide <=> L-Homocysteine + Succinate (R01288, EC 2.5.1.-). Catalysed by O-succinylhomoserine sulfhydrylase: LPB144_07635.
UDP-glucose <=> UDP-glucuronate. UDP-glucose + H2O + 2 NAD+ <=> UDP-glucuronate + 2 NADH + 2 H+ (R00286, EC 1.1.1.22). Catalysed by UDPglucose 6-dehydrogenase: LPB144_02045.
Ethanol <=> Acetaldehyde. Ethanol + NADP+ <=> Acetaldehyde + NADPH + H+ (R00746, EC 1.1.1.2). Catalysed by alcohol dehydrogenase (NADP+): LPB144_02685; alcohol dehydrogenase (NADP+): LPB144_00995.
D-Fructose 1-phosphate <=> Glycerone phosphate. D-Fructose 1-phosphate <=> Glycerone phosphate + D-Glyceraldehyde (R02568, EC 4.1.2.13). Catalysed by fructose-bisphosphate aldolase, class II: LPB144_07315.
D-Glucose 1-phosphate <=> alpha-D-Glucose. D-Glucose 1-phosphate + H2O <=> alpha-D-Glucose + Orthophosphate (R00947, EC 3.1.3.10). Catalysed by glucose-1-phosphatase: LPB144_00505.
alpha-D-Glucose <=> beta-D-Glucose (R01602, EC 5.1.3.3). Catalysed by aldose 1-epimerase: LPB144_01545.
beta-D-Glucose <=> beta-D-Glucose 6-phosphate. Polyphosphate + beta-D-Glucose <=> Polyphosphate + beta-D-Glucose 6-phosphate (R02187, EC 2.7.1.63). Catalysed by polyphosphate glucokinase: LPB144_00060, LPB144_13325.
alpha-D-Glucose <=> alpha-D-Glucose 6-phosphate. Polyphosphate + alpha-D-Glucose <=> Polyphosphate + alpha-D-Glucose 6-phosphate (R02189, EC 2.7.1.63). Catalysed by polyphosphate glucokinase: LPB144_00060, LPB144_13325.
D-Glucose 1-phosphate <=> alpha-D-Glucose 6-phosphate (R00959, EC 5.4.2.2). Catalysed by phosphoglucomutase: LPB144_04580.
Pyridoxamine <=> Pyridoxal. Pyridoxamine + H2O + Oxygen <=> Pyridoxal + Ammonia + Hydrogen peroxide (R01710, EC 1.4.3.5). Catalysed by pyridoxamine 5'-phosphate oxidase: LPB144_02860.
Pyridoxine <=> Pyridoxal. Pyridoxine + Oxygen <=> Pyridoxal + Hydrogen peroxide (R01711, EC 1.4.3.5). Catalysed by pyridoxamine 5'-phosphate oxidase: LPB144_02860.
L-Homoserine <=> O-Phospho-L-homoserine. ATP + L-Homoserine <=> ADP + O-Phospho-L-homoserine (R01771, EC 2.7.1.39). Catalysed by homoserine kinase: LPB144_02255.
O-Phospho-L-homoserine <=> L-Threonine. O-Phospho-L-homoserine + H2O <=> L-Threonine + Orthophosphate (R01466, EC 4.2.3.1). Catalysed by threonine synthase: LPB144_02260.
L-Threonine <=> Glycine. L-Threonine <=> Glycine + Acetaldehyde (R00751, EC 4.1.2.48). Catalysed by threonine aldolase: LPB144_03035.
L-Homoserine <=> L-Aspartate 4-semialdehyde. L-Homoserine + NAD+ <=> L-Aspartate 4-semialdehyde + NADH + H+ (R01773, EC 1.1.1.3). Catalysed by bifunctional aspartokinase / homoserine dehydrogenase 1: LPB144_02250.
L-Homoserine <=> L-Aspartate 4-semialdehyde. L-Homoserine + NADP+ <=> L-Aspartate 4-semialdehyde + NADPH + H+ (R01775, EC 1.1.1.3). Catalysed by bifunctional aspartokinase / homoserine dehydrogenase 1: LPB144_02250.
6-Hydroxyhexanoic acid <=> Adipate semialdehyde. 6-Hydroxyhexanoic acid + NADP+ <=> Adipate semialdehyde + NADPH + H+ (R05231, EC 1.1.1.2). Catalysed by alcohol dehydrogenase (NADP+): LPB144_02685.
LL-2,6-Diaminoheptanedioate <=> meso-2,6-Diaminoheptanedioate (R02735, EC 5.1.1.7). Catalysed by diaminopimelate epimerase: LPB144_00455.
meso-2,6-Diaminoheptanedioate <=> L-Lysine. meso-2,6-Diaminoheptanedioate <=> L-Lysine + CO2 (R00451, EC 4.1.1.20). Catalysed by diaminopimelate decarboxylase: LPB144_00940.
D-Allose 6-phosphate <=> D-Allulose 6-phosphate (R09030, EC 5.3.1.6). Catalysed by ribose 5-phosphate isomerase B: LPB144_10390.
3-Hydroxy-3-(4-methylpent-3-en-1-yl)glutaryl-CoA <=> 7-Methyl-3-oxo-6-octenoyl-CoA. 3-Hydroxy-3-(4-methylpent-3-en-1-yl)glutaryl-CoA <=> 7-Methyl-3-oxo-6-octenoyl-CoA + Acetate (R08090, EC 4.1.3.4). Catalysed by hydroxymethylglutaryl-CoA lyase: LPB144_00170.
7-Methyl-3-oxo-6-octenoyl-CoA <=> 5-Methylhex-4-enoyl-CoA + Acetyl-CoA. 7-Methyl-3-oxo-6-octenoyl-CoA + CoA <=> 5-Methylhex-4-enoyl-CoA + Acetyl-CoA (R08091, EC 2.3.1.16). Catalysed by acetyl-CoA acyltransferase: LPB144_04635.
5-Methyl-3-oxo-4-hexenoyl-CoA <=> 3-Methylcrotonyl-CoA. 5-Methyl-3-oxo-4-hexenoyl-CoA + CoA <=> 3-Methylcrotonyl-CoA + Acetyl-CoA (R08095, EC 2.3.1.16). Catalysed by acetyl-CoA acyltransferase: LPB144_04635.
O-Phospho-L-serine <=> 3-Phosphonooxypyruvate. O-Phospho-L-serine + 2-Oxoglutarate <=> 3-Phosphonooxypyruvate + L-Glutamate (R04173, EC 2.6.1.52). Catalysed by phosphoserine aminotransferase: LPB144_04175.
2,3,4,5-Tetrahydrodipicolinate <=> (2S,4S)-4-Hydroxy-2,3,4,5-tetrahydrodipicolinate. 2,3,4,5-Tetrahydrodipicolinate + NAD+ + H2O <=> (2S,4S)-4-Hydroxy-2,3,4,5-tetrahydrodipicolinate + NADH + H+ (R04198, EC 1.17.1.8). Catalysed by 4-hydroxy-tetrahydrodipicolinate reductase: LPB144_01195.
2,3,4,5-Tetrahydrodipicolinate <=> (2S,4S)-4-Hydroxy-2,3,4,5-tetrahydrodipicolinate. 2,3,4,5-Tetrahydrodipicolinate + NADP+ + H2O <=> (2S,4S)-4-Hydroxy-2,3,4,5-tetrahydrodipicolinate + NADPH + H+ (R04199, EC 1.17.1.8). Catalysed by 4-hydroxy-tetrahydrodipicolinate reductase: LPB144_01195.
2,3,4,5-Tetrahydrodipicolinate <=> N-Succinyl-2-L-amino-6-oxoheptanedioate. Succinyl-CoA + 2,3,4,5-Tetrahydrodipicolinate + H2O <=> CoA + N-Succinyl-2-L-amino-6-oxoheptanedioate (R04365, EC 2.3.1.117). Catalysed by 2,3,4,5-tetrahydropyridine-2,6-dicarboxylate N-succinyltransferase: LPB144_05945.
N-Succinyl-LL-2,6-diaminoheptanedioate <=> N-Succinyl-2-L-amino-6-oxoheptanedioate. N-Succinyl-LL-2,6-diaminoheptanedioate + 2-Oxoglutarate <=> N-Succinyl-2-L-amino-6-oxoheptanedioate + L-Glutamate (R04475, EC 2.6.1.17). Catalysed by acetylornithine/N-succinyldiaminopimelate aminotransferase: LPB144_01050, LPB144_01755.
Chloroacetic acid <=> Glycolate. Chloroacetic acid + H2O <=> Glycolate + Hydrochloric acid (R05287, EC 3.8.1.2). Catalysed by 2-haloacid dehalogenase: LPB144_09745.
Benzoylacetyl-CoA <=> Benzoyl-CoA. Benzoylacetyl-CoA + CoA <=> Benzoyl-CoA + Acetyl-CoA (R05506, EC 2.3.1.16). Catalysed by acetyl-CoA acyltransferase: LPB144_04635.
2-Phenylacetamide <=> Phenylacetic acid. 2-Phenylacetamide + H2O <=> Phenylacetic acid + Ammonia (R02540, EC 3.5.1.4). Catalysed by amidase: LPB144_05785.
Benzamide <=> Benzoate. Benzamide + H2O <=> Benzoate + Ammonia (R05590, EC 3.5.1.4). Catalysed by amidase: LPB144_05785.
Trinitrotoluene <=> 4-Hydroxylamino-2,6-dinitrotoluene. Trinitrotoluene + 2 NADPH + 2 H+ <=> 4-Hydroxylamino-2,6-dinitrotoluene + 2 NADP+ + H2O (R08014, EC 1.-.-.-). Catalysed by N-ethylmaleimide reductase: LPB144_05065.
Trinitrotoluene <=> 4-Hydroxylamino-2,6-dinitrotoluene. Trinitrotoluene + 2 NADH + 2 H+ <=> 4-Hydroxylamino-2,6-dinitrotoluene + 2 NAD+ + H2O (R08017, EC 1.-.-.-). Catalysed by N-ethylmaleimide reductase: LPB144_05065.
Trinitrotoluene <=> 2-Hydroxylamino-4,6-dinitrotoluene. Trinitrotoluene + 2 NADH + 2 H+ <=> 2-Hydroxylamino-4,6-dinitrotoluene + 2 NAD+ + H2O (R08042, EC 1.-.-.-). Catalysed by N-ethylmaleimide reductase: LPB144_05065.
3,24-Dioxocholest-4-en-26-oyl-CoA <=> 3-Oxochol-4-en-24-oyl-CoA. 3,24-Dioxocholest-4-en-26-oyl-CoA + CoA <=> 3-Oxochol-4-en-24-oyl-CoA + Propanoyl-CoA (R13467, EC 2.3.1.16). Catalysed by acetyl-CoA acyltransferase: LPB144_04635.
3,22-Dioxochol-4-en-24-oyl-CoA <=> 3-Oxopregnene-20-carboxyl-CoA. 3,22-Dioxochol-4-en-24-oyl-CoA + CoA <=> 3-Oxopregnene-20-carboxyl-CoA + Acetyl-CoA (R13471, EC 2.3.1.16). Catalysed by acetyl-CoA acyltransferase: LPB144_04635.
3-[(3aS,4S,5R,7aS)-5-Hydroxy-7a-methyl-1-oxooctahydro-1H-inden-4-yl]-3-oxopropanoyl-CoA <=> (3aS,4S,5R,7aS)-5-Hydroxy-7a-methyl-1-oxooctahydro-1H-indene-4-carboxyl-CoA + Acetyl-CoA. 3-[(3aS,4S,5R,7aS)-5-Hydroxy-7a-methyl-1-oxooctahydro-1H-inden-4-yl]-3-oxopropanoyl-CoA + CoA <=> (3aS,4S,5R,7aS)-5-Hydroxy-7a-methyl-1-oxooctahydro-1H-indene-4-carboxyl-CoA + Acetyl-CoA (R13479, EC 2.3.1.16). Catalysed by acetyl-CoA acyltransferase: LPB144_04635.
9-Carboxy-6-methyl-3,7-dioxononanoyl-CoA <=> 7-Carboxy-4-methyl-5-oxoheptanoyl-CoA. 9-Carboxy-6-methyl-3,7-dioxononanoyl-CoA + CoA <=> 7-Carboxy-4-methyl-5-oxoheptanoyl-CoA + Acetyl-CoA (R13483, EC 2.3.1.16). Catalysed by acetyl-CoA acyltransferase: LPB144_04635.

Other genes on the map
LPB144_08575: ferredoxin [K04755]

Name of this pathway: Microbial metabolism in diverse environments - Christiangramia salexigens
KEGG pathway grl01120
Class: Pathway map

Modules complete in this genome
Pentose phosphate pathway, non-oxidative phase, fructose-6P => ribose-5P (M00007)
CAM (Crassulacean acid metabolism), dark (M00168)
